Pathway: Mannose type O-glycan biosynthesis - Acetivibrio thermocellus DSM 1313
KEGG pathway ctx00515
Organism: Acetivibrio thermocellus DSM 1313 (Prokaryotes > Bacteria > Clostridia > Acetivibrio)
The steps and any description are KEGG's general ones. This genome's genes are matched to them by orthology.
Class: Metabolism > Glycan biosynthesis and metabolism

Reactions:
* Dolichyl phosphate D-mannose + [Protein]-L-serine => (Man)1 (Ser/Thr)1. Dolichyl phosphate D-mannose + [Protein]-L-serine <=> Dolichyl phosphate + G13027 (R07620, EC 2.4.1.109). Catalysed by dolichyl-phosphate-mannose-protein mannosyltransferase: Clo1313_0646.
